Histidine metabolism in Clostridium phoceensis
Subsystem of 1650661.0 (lanl/friendlyNets), a genome-scale metabolic model of Clostridium phoceensis. It holds 13 reactions and 17 genes.
The model file names no subsystems; reactions are grouped by the subsystem or pathway that their identifiers have in BiGG, VMH, KEGG or MetaCyc, so a group may be only a fragment of its pathway.

reaction | equation | compartment | EC | gene rule | PMID
rxn02320_c0: 5-Amino-2-oxopentanoate:2-oxoglutarate aminotransferase | 2-Oxoglutarate + L-histidinol-phosphate <=> imidazole acetol-phosphate + L-Glutamate | cytosol | 2.6.1.9 | WP_050623867.1 or WP_050624803.1 | -
rxn01641_c0: 5-Formiminotetrahydrofolate:L-glutamate N-formiminotransferase | L-Glutamate + 5-Formiminotetrahydrofolate <=> Tetrahydrofolate + N-Formimino-L-glutamate | cytosol | 2.1.2.5 | WP_050624472.1 or WP_050624477.1 or WP_050624472.1 or WP_050624477.1 | -
rxn00789_c0: 1-(5-phospho-D-ribosyl)-ATP:diphosphate phospho-alpha-D-ribosyl-transferase | ATP + PRPP => Phosphoribosyl-ATP + PPi + H+ | cytosol | 2.4.2.17 | WP_050624739.1 or WP_050624738.1 | -
rxn02834_c0: Phosphoribosyl-ATP pyrophosphohydrolase | H2O + Phosphoribosyl-ATP => PPi + 2 H+ + Phosphoribosyl-AMP | cytosol | 3.6.1.31 | WP_050624748.1 | -
rxn02835_c0: 1-(5-phospho-D-ribosyl)-AMP 1,6-hydrolase | Phosphoribosyl-AMP + H2O <=> phosphoribosylformiminoaicar-phosphate | cytosol | 3.5.4.19 | WP_050624748.1 or WP_050624747.1 | -
rxn03175_c0: N-(5'-Phospho-D-ribosylformimino)-5-amino-1- (5''-phospho-D-ribosyl)-4-imidazolecarboxamide ketol-isomerase | H+ + phosphoribosylformiminoaicar-phosphate <=> phosphoribulosylformimino-AICAR-phosphate | cytosol | 5.3.1.16 | WP_050624744.1 | -
rxn03135_c0: Imidazole-glycerol-3-phosphate synthase | L-Glutamine + phosphoribulosylformimino-AICAR-phosphate => D-erythro-imidazol-glycerol-phosphate + AICAR + L-Glutamate + 2 H+ | cytosol | 2.4.2.-, 4.1.3.-, 4.3.2.10 | WP_050624745.1 or WP_050624743.1 | -
rxn02473_c0: D-erythro-1-(Imidazol-4-yl)glycerol 3-phosphate hydro-lyase | D-erythro-imidazol-glycerol-phosphate => H2O + imidazole acetol-phosphate | cytosol | 4.2.1.19 | WP_050624742.1 | -
rxn02159_c0: L-Histidinol:NAD+ oxidoreductase | L-Histidinol + NAD <=> L-Histidinal + NADH + H+ | cytosol | 1.1.1.23 | WP_050624740.1 | -
rxn00863_c0: L-Histidinal:NAD+ oxidoreductase | H2O + NAD + L-Histidinal => L-Histidine + NADH + 2 H+ | cytosol | 1.1.1.23 | WP_050624740.1 | -
rxn01642_c0: 4-imidazolone-5-propanoate amidohydrolase | 4-Imidazolone-5-propanoate + H2O + H+ => N-Formimino-L-glutamate | cytosol | 3.5.2.7 | WP_050625472.1 | -
rxn02853_c0: Imidazole acetaldehyde:NAD+ oxidoreductase | Imidazole acetaldehyde + H2O + NAD => 4-Imidazoleacetate + NADH + 2 H+ | cytosol | 1.2.1.3 | WP_050622540.1 or WP_050624605.1 | -
rxn02085_c0: 4,5-Dihydro-4-oxo-5-imidazolepropanoate hydro-lyase | H+ + 4-Imidazolone-5-propanoate <=> Urocanate + H2O | cytosol | 4.2.1.49 | WP_050624450.1 | -

Genes: WP_050623867.1, WP_050624803.1, WP_050624739.1, WP_050624738.1, WP_050624740.1, WP_050624748.1, WP_050624747.1, WP_050624744.1, WP_050625472.1, WP_050624745.1, WP_050624743.1, WP_050622540.1, WP_050624605.1, WP_050624450.1, WP_050624742.1, WP_050624472.1, WP_050624477.1